Glycerol Metabolism V (Glycerophosphoserine) (SMP0646567)

Organism: [Bacteroides] pectinophilus ATCC 43243
Category: Metabolite Pathway / Metabolic
Propagated by homology from SMP0000935

Summary
Glycerol metabolism starts with glycerol is introduced into the cytoplasm through a glycerol channel GlpF Glycerol is then phosphorylated through an ATP mediated glycerol kinase resulting in a Glycerol 3-phosphate. This compound can also be obtained through glycerophosphoserine reacting with water through a glycerophosphoryl diester phosphodiesterase producing a benzyl alcohol, a hydrogen ion and a glycerol 3-phosphate or the campound can be introduced into the cytoplasm through a glycerol-3-phosphate:phosphate antiporter. Glycerol 3-phosphate is then metabolized into a dihydroxyacetone phosphate in both aerobic or anaerobic conditions. In anaerobic conditions the metabolism is done through the reaction of glycerol 3-phosphate with a menaquinone mediated by a glycerol-3-phosphate dehydrogenase protein complex. In aerobic conditions, the metabolism is done through the reaction of glycerol 3-phosphate with ubiquinone mediated by a glycerol-3-phosphate dehydrogenase [NAD(P]+]. Dihydroxyacetone phosphate is then introduced into the fructose metabolism by turning a dihydroxyacetone into an isomer through a triosephosphate isomerase resulting in a D-glyceraldehyde 3-phosphate which in turn reacts with a phosphate through a NAD dependent Glyceraldehyde 3-phosphate dehydrogenase resulting in a glyceric acid 1,3-biphosphate. This compound is desphosphorylated by a phosphoglycerate kinase resulting in a 3-phosphoglyceric acid.This compound in turn can either react with a 2,3-bisphosphoglycerate-independent phosphoglycerate mutase or a 2,3-bisphosphoglycerate-independent phosphoglycerate mutase resulting in a 2-phospho-D-glyceric acid. This compound interacts with an enolase resulting in a phosphoenolpyruvic acid and water. Phosphoenolpyruvic acid can react either through a AMP driven phosphoenoylpyruvate synthase or a ADP driven pyruvate kinase protein complex resulting in a pyruvic acid. Pyruvic acid reacts with CoA through a NAD driven pyruvate dehydrogenase complex resulting in a carbon dioxide and a Acetyl-CoA which gets incorporated into the TCA cycle pathway.